One subsystem of KBase model GCF_001027025.1, a genome-scale metabolic model of Kosmotoga pacifica: 4 reactions and 1 gene.
The model file names no subsystems; reactions are grouped by the subsystem or pathway that their identifiers have in BiGG, VMH, KEGG or MetaCyc, so a group may be only a fragment of its pathway.

1. Indole-3-acetamide amidohydrolase, EC 3.5.1.4
   H2O + Indole-3-acetamide → NH3 + Indoleacetate  (cytosol)
   Genes: IX53_RS04090
   KEGG R03096

2. L-Kynurenine hydrolase, EC 3.7.1.3
   L-Alanine + H+ + Anthranilate → H2O + L-Kynurenine  (cytosol)
   KEGG R00987

3. N-Formyl-L-kynurenine amidohydrolase, EC 3.5.1.9
   Formate + H+ + L-Kynurenine → H2O + N-Formylkynurenine  (cytosol)
   KEGG R01959

4. L-tryptophan:oxygen 2,3-oxidoreductase (decyclizing), EC 1.13.11.11, 1.13.11.52
   N-Formylkynurenine → O2 + L-Tryptophan  (cytosol)
   KEGG R00678

Subsystem: Tryptophan metabolism